One subsystem of blankName (saracardoso/Metabolic_Models), a genome-scale metabolic model of Homo sapiens: 10 reactions and 13 genes.

reaction | equation | compartment | EC | gene rule | PMID
MAR00806 | globotriaosylceramide + UDP-N-acetyl-D-galactosamine -> globoside + H+ + UDP | lysosome | 2.4.1.79 | B3GALNT1 | - Closed in the default model.
MAR00801 | LacCer pool + UDP-galactose -> globotriaosylceramide + H+ + UDP | cytosol | 2.4.1.228 | A4GALT | - Closed in the default model.
MAR00803 | globotriaosylceramide + H2O -> galactose + LacCer pool | cytosol | 3.2.1.22 | GLA | -
MAR00805 | globotriaosylceramide + UDP-N-acetyl-D-galactosamine -> globoside + H+ + UDP | cytosol | 2.4.1.79 | B3GALNT1 | - Closed in the default model.
MAR00807 | globoside + H2O -> globotriaosylceramide + N-acetylgalactosamine | cytosol | 3.2.1.52 | HEXB or HEXD or HEXA | -
MAR00809 | globoside + UDP-galactose -> galactosylgloboside + H+ + UDP | cytosol | 2.4.1.- | B3GALT5 | -
MAR00812 | CMP-N-acetylneuraminate + galactosylgloboside -> CMP + monosialylgalactosylgloboside | cytosol | 2.4.99.4 | ST3GAL1 or ST3GAL4 or ST3GAL2 | -
MAR00814 | monosialylgalactosylgloboside + UDP-N-acetyl-D-galactosamine -> H+ + UDP + V3(NeuAc)2-Gb5Cer | cytosol | 2.4.99.8 | ST8SIA1 | -
MAR00810 | globoside + UDP-N-acetyl-D-galactosamine -> H+ + IV3GalNAca-Gb4Cer + UDP | cytosol | 2.4.1.88 | GBGT1 | -
MAR00811 | H2O + IV3GalNAca-Gb4Cer -> globoside + N-acetylgalactosamine | cytosol | 3.2.1.49 | NAGA | -

Genes: A4GALT, GLA, B3GALNT1, HEXB, HEXD, HEXA, B3GALT5, GBGT1, NAGA, ST3GAL1, ST3GAL4, ST3GAL2, ST8SIA1

Subsystem: Glycosphingolipid biosynthesis-globo series